Glyoxylate Metabolism in Kluyvera cryocrescens NBRC 102467
Subsystem of EMBL GEMs Kluyvera cryocrescens NBRC 102467, a genome-scale metabolic model of Kluyvera cryocrescens NBRC 102467. It holds 3 reactions and 5 genes.
The model file names no subsystems; reactions are grouped by the subsystem or pathway that their identifiers have in BiGG, VMH, KEGG or MetaCyc, so a group may be only a fragment of its pathway.

1. Glycerate kinase, EC 2.7.1.31
   ATP + (R)-Glycerate => 3-Phospho-D-glycerate + ADP + H+  (cytosol)
   Genes: garK [WP_061281764_1] or KCR01S_RS13145 [WP_061283178_1]

2. Glycolate dehydrogenase (NAD), EC 1.1.1.79
   Glyoxylate + H+ + NADH => Glycolate + NAD+  (cytosol)
   Genes: KCR01S_RS02385 [WP_061279551_1] or ghrA [WP_061280067_1] or ghrB [WP_061284517_1]

3. Glycolate dehydrogenase (NADP), EC 1.1.1.79
   Glyoxylate + H+ + NADPH => Glycolate + NADP+  (cytosol)
   Genes: ghrA [WP_061280067_1] or ghrB [WP_061284517_1]

Genes: garK, KCR01S_RS13145, KCR01S_RS02385, ghrA, ghrB